Benzoxazinoid biosynthesis in Pseudomonas aeruginosa (strain ATCC 15692 / PAO1 / 1C / PRS 101 / LMG 12228)
Subsystem of Path2Models BMID000000140909, a genome-scale metabolic model of Pseudomonas aeruginosa (strain ATCC 15692 / PAO1 / 1C / PRS 101 / LMG 12228). It holds 1 reaction and 2 genes.
The model assigns no subsystems; reactions are grouped by the KEGG pathway of their KEGG reaction, so a group may be only a fragment of its pathway. Arrows are two-way because the pipeline did not curate directions.

1. (1S,2R)-1-C-(indol-3-yl)glycerol 3-phosphate D-glyceraldehyde-3-phosphate-lyase (MNXR5141_i), EC 4.1.2.8, 4.2.1.20
   indole + D-glyceraldehyde 3-phosphate <=> (1S,2R)-1-C-(indol-3-yl)glycerol 3-phosphate(2-)  (intracellular)
   Genes: trpA or MetaCyc_GCXG_214_MONOMER